AGORA2 Streptococcus pneumoniae GA44452: Thiamine metabolism
Organism: Streptococcus pneumoniae GA44452
9 reactions and 12 genes.

- Adenylyl-[ThiS protein] + S-sulfanylcysteine-[IscS protein] + NADPH <=> AMP + HS-[IscS protein] + NADP+ + Thiocarboxy-[ThiS protein] in the cytosol. tRNA uracil 4-sulfurtransferase, encoded by 760825.3.999_15.peg.
- ATP + L-cysteine + 1-deoxy-D-xylulose 5-phosphate + L-tyrosine => 4-Hydroxy-benzyl alcohol + 4-Methyl-5-(2-phosphoethyl)-thiazole + L-alanine + AMP + CO2 + H2O + H+ + Diphosphate in the cytosol. thiazole phosphate synthesis, encoded by unknown genes and SPAR84_RS08070. MetaNetX MNXR69971.
- 2-Methyl-4-amino-5-hydroxymethylpyrimidine diphosphate + 4-Methyl-5-(2-phosphoethyl)-thiazole + H+ => Diphosphate + Thiamin monophosphate in the cytosol. thiamine-phosphate diphosphorylase (EC 2.5.1.3), encoded by SPAR84_RS06820 or SPAR84_RS06785. MetaNetX MNXR55960.
- 2-Methyl-4-amino-5-hydroxymethylpyrimidine diphosphate + 4-Methyl-5-[2-(phosphonooxy)ethyl]-1,3-thiazole-2-carboxylate + 2 H+ <=> CO2 + Diphosphate + Thiamin monophosphate in the cytosol. Thiamine-phosphate diphosphorylase, encoded by 760825.3.711_5.peg or 760825.3.718_5.peg.
- ATP + Thiamin => AMP + H+ + Thiamine diphosphate in the cytosol. Thiamin Pyrophosphokinase (Ec 2.7.6.2), encoded by SPAR84_RS12855. KEGG R00619; MetaNetX MNXR104886.
- H2O + Thiamin => 4-Amino-5-hydroxymethyl-2-methylpyrimidine + 4-Methyl-5-(2-hydroxyethyl)-thiazole + H+ in the cytosol. thiaminase (EC 3.5.99.2), encoded by SPAR84_RS06805. MetaNetX MNXR5106.
- 4-Amino-5-hydroxymethyl-2-methylpyrimidine + ATP => 4-Amino-2-methyl-5-phosphomethylpyrimidine + ADP + H+ in the cytosol. hydroxymethylpyrimidine kinase (ATP) (EC 2.7.1.49), encoded by SPAR84_RS06825. MetaNetX MNXR2985.
- 4-Amino-2-methyl-5-phosphomethylpyrimidine + ATP => 2-Methyl-4-amino-5-hydroxymethylpyrimidine diphosphate + ADP in the cytosol. phosphomethylpyrimidine kinase (EC 2.7.4.7), encoded by 760825.3.719_18.peg. MetaNetX MNXR69768.
- 4-Methyl-5-(2-hydroxyethyl)-thiazole + ATP => 4-Methyl-5-(2-phosphoethyl)-thiazole + ADP + H+ in the cytosol. hydroxyethylthiazole kinase (EC 2.7.1.50), encoded by SPAR84_RS06815 or SPAR84_RS06780. MetaNetX MNXR2946.